Cardiolipin Biosynthesis CL(a-13:0/a-25:0/i-17:0/i-17:0) (SMP0045143, PW046047)

Organism: Homo sapiens
Category: Disease

Reactions and transport
1. NADH + Dihydroxyacetone phosphate + Hydrogen Ion => NAD + Glycerol 3-phosphate; catalyst: Glycerol-3-phosphate dehydrogenase [NAD(+)], cytoplasmic (GPD1)
2. Anteisotridecanoyl-CoA + Glycerol 3-phosphate => Coenzyme A + LPA(a-13:0/0:0); catalyst: Glycerol-3-phosphate acyltransferase 1, mitochondrial (GPAM)
3. Anteisopentacosanoyl-CoA + LPA(a-13:0/0:0) => Coenzyme A + PA(a-13:0/a-25:0); catalyst: 1-acyl-sn-glycerol-3-phosphate acyltransferase epsilon (AGPAT5)
4. Cytidine triphosphate + PA(a-13:0/a-25:0) => CDP-DG(a-13:0/a-25:0) + Pyrophosphate; catalyst: Phosphatidate cytidylyltransferase 2 (CDS2); EC 2.7.7.41
5. CDP-DG(a-13:0/a-25:0) + Glycerol 3-phosphate => PGP(a-13:0/a-25:0) + Cytidine monophosphate; catalyst: CDP-diacylglycerol--glycerol-3-phosphate 3-phosphatidyltransferase, mitochondrial (PGS1); EC 2.7.8.5
6. PGP(a-13:0/a-25:0) + Water => PG(a-13:0/a-25:0) + Phosphate; catalyst: Phosphatidylglycerophosphatase and protein-tyrosine phosphatase 1 (PTPMT1)
7. CDP-DG(i-17:0/i-17:0) + PG(a-13:0/a-25:0) => Cytidine monophosphate + CL(a-13:0/a-25:0/i-17:0/i-17:0); catalyst: Cardiolipin synthase (CRLS1)

Linked pathways
Glycolysis via Dihydroxyacetone phosphate

Proteins
Phosphatidate cytidylyltransferase 2 (CDS2, O95674); Cardiolipin synthase (CRLS1, Q9UJA2); CDP-diacylglycerol--glycerol-3-phosphate 3-phosphatidyltransferase, mitochondrial (PGS1, Q32NB8); Glycerol-3-phosphate acyltransferase 1, mitochondrial (GPAM, Q9HCL2); Glycerol-3-phosphate dehydrogenase [NAD(+)], cytoplasmic (GPD1, P21695); Phosphatidylglycerophosphatase and protein-tyrosine phosphatase 1 (PTPMT1, Q8WUK0); 1-acyl-sn-glycerol-3-phosphate acyltransferase epsilon (AGPAT5, Q9NUQ2)

Metabolites
Anteisopentacosanoyl-CoA; Anteisotridecanoyl-CoA; CDP-DG(a-13:0/a-25:0); CDP-DG(i-17:0/i-17:0); CL(a-13:0/a-25:0/i-17:0/i-17:0); Coenzyme A; Cytidine monophosphate; Cytidine triphosphate; Dihydroxyacetone phosphate; Glycerol 3-phosphate; Hydrogen Ion; LPA(a-13:0/0:0); NAD; NADH; PA(a-13:0/a-25:0); PG(a-13:0/a-25:0); PGP(a-13:0/a-25:0); Phosphate; Pyrophosphate; Water

Description
Cardiolipin (CL) is an important component of the inner mitochondrial membrane where it constitutes about 20% of the total lipid composition. It is essential for the optimal function of numerous enzymes that are involved in mitochondrial energy metabolism. (Wikipedia) Cardiolipin biosynthesis occurs mainly in the mitochondria, but there also exists an alternative synthesis route for CDP-diacylglycerol that takes place in the endoplasmic reticulum. This second route may supplement this pathway. All membrane-localized enzymes are coloured dark green in the image. First, dihydroxyacetone phosphate (or glycerone phosphate) from glycolysis is used by the cytosolic enzyme glycerol-3-phosphate dehydrogenase [NAD(+)] to synthesize sn-glycerol 3-phosphate. Second, the mitochondrial outer membrane enzyme glycerol-3-phosphate acyltransferase esterifies an acyl-group to the sn-1 position of sn-glycerol 3-phosphate to form 1-acyl-sn-glycerol 3-phosphate (lysophosphatidic acid or LPA). Third, the enzyme 1-acyl-sn-glycerol-3-phosphate acyltransferase converts LPA into phosphatidic acid (PA or 1,2-diacyl-sn-glycerol 3-phosphate) by esterifying an acyl-group to the sn-2 position of the glycerol backbone. PA is then transferred to the inner mitochondrial membrane to continue cardiolipin synthesis. Fourth, magnesium-dependent phosphatidate cytidylyltransferase catalyzes the conversion of PA into CDP-diacylglycerol. Fifth, CDP-diacylglycerol--glycerol-3-phosphate 3-phosphatidyltransferase synthesizes phosphatidylglycerophosphate (PGP). Sixth, phosphatidylglycerophosphatase and protein-tyrosine phosphatase dephosphorylates PGP to form phosphatidylglycerol (PG). Last, cardiolipin synthase catalyzes the synthesis of cardiolipin by transferring a phosphatidyl group from a second CDP-diacylglycerol to PG. It requires a divalent metal cation cofactor. Newly synthesized cardiolipins undergo remodeling, a process carried out by the enzyme tafazzin. A mutated tafazzin gene disrupts this post-synthetic remodeling and causes Barth syndrome (BTHS), an X-linked human disease (PMID: 16973164). BTHS patients seem to lack acyl specificity and consequently, many potential cardiolipin species can exist (PMID: 16226238).

References
PMID 16678169, PMID 21173190, PMID 22409430, PMID 18238778, PMID 16460752, PMID 24549054, PMID 7772607, PMID 14702039, PMID 17974005